Path2Models BMID000000140676: Pentose phosphate pathway
Organism: Pyrolobus fumarii (strain DSM 11204 / 1A)
23 reactions and 20 genes.
The model assigns no subsystems; reactions are grouped by the KEGG pathway of their KEGG reaction, so a group may be only a fragment of its pathway. Arrows are two-way because the pipeline did not curate directions.

- D-fructofuranose 1,6-bisphosphate(4-) ⇌ D-glyceraldehyde 3-phosphate + glycerone phosphate in the intracellular. D-fructose-1,6-bisphosphate D-glyceraldehyde-3-phosphate-lyase (glycerone-phosphate-forming) (EC 4.1.2.13), encoded by fbp [Pyrfu_1765].
- D-glyceraldehyde 3-phosphate + acetaldehyde ⇌ 2-deoxy-D-ribofuranose 5-phosphate(2-) in the intracellular. 2-deoxy-D-ribose-5-phosphate acetaldehyde-lyase (D-glyceraldehyde-3-phosphate-forming) (EC 4.1.2.4), encoded by PYRFU_RS06320 [Pyrfu_1292] or MetaCyc_GHUY_1332_MONOMER.
- H(+) + 2-deoxy-D-ribofuranose 5-phosphate(2-) + ADP ⇌ ATP + Deoxyribose in the intracellular. R02750 (EC 2.7.1.15), encoded by PYRFU_RS04460 [Pyrfu_0897].
- sedoheptulose 7-phosphate(2-) + D-glyceraldehyde 3-phosphate ⇌ D-xylulose 5-phosphate(2-) + D-ribose 5-phosphate in the intracellular. Sedoheptulose-7-phosphate:D-glyceraldehyde-3-phosphate glycolaldehyde transferase (EC 2.2.1.1), encoded by PYRFU_RS07230 [Pyrfu_1470] or PYRFU_RS07235 [Pyrfu_1471].
- H(+) + AMP + 5-phosphoribosyl diphosphate ⇌ ATP + D-ribose 5-phosphate in the intracellular. ATP:D-ribose-5-phosphate diphosphotransferase (EC 2.7.6.1), encoded by PYRFU_RS03475 [Pyrfu_0705] or MetaCyc_GHUY_734_MONOMER.
- H(+) + ADP + D-ribose 5-phosphate ⇌ ATP + beta-D-ribose in the intracellular. ATP:D-ribose 5-phosphotransferase (EC 2.7.1.15), encoded by PYRFU_RS04460 [Pyrfu_0897].
- D-ribulose 5-phosphate(2-) ⇌ D-ribose 5-phosphate in the intracellular. D-ribose-5-phosphate aldose-ketose-isomerase (EC 5.3.1.20, 5.3.1.6), encoded by rpiA [Pyrfu_0602] or MetaCyc_GHUY_625_MONOMER.
- alpha-D-ribose 1-phosphate(2-) ⇌ D-ribose 5-phosphate in the intracellular. D-Ribose 1,5-phosphomutase (EC 5.4.2.2, 5.4.2.7), encoded by glmM [Pyrfu_1421].
- D-xylulose 5-phosphate(2-) + D-erythrose 4-phosphate(2-) ⇌ D-glyceraldehyde 3-phosphate + beta-D-fructofuranose 6-phosphate(2-) in the intracellular. D-Fructose 6-phosphate:D-glyceraldehyde-3-phosphate glycolaldehyde transferase (EC 2.2.1.1), encoded by PYRFU_RS07230 [Pyrfu_1470] or PYRFU_RS07235 [Pyrfu_1471].
- H2O + NADP(+) + D-glyceraldehyde 3-phosphate ⇌ 2 H(+) + 3-phospho-D-glycerate + NADPH in the intracellular. D-glyceraldehyde 3-phosphate:NADP+ oxidoreductase (EC 1.2.1.9), encoded by PYRFU_RS03245 [Pyrfu_0662] or PYRFU_RS07810 [Pyrfu_1589] or PYRFU_RS08875 [Pyrfu_1808].
- H2O + D-fructofuranose 1,6-bisphosphate(4-) ⇌ beta-D-fructofuranose 6-phosphate(2-) + phosphate in the intracellular. D-Fructose-1,6-bisphosphate 1-phosphohydrolase (EC 3.1.3.11), encoded by fbp [Pyrfu_1765].
- beta-D-fructofuranose 6-phosphate(2-) ⇌ alpha-D-glucose 6-phosphate(2-) in the intracellular. alpha-D-Glucose 6-phosphate ketol-isomerase (EC 5.3.1.9), encoded by PYRFU_RS00335 [Pyrfu_0065].
- alpha-D-glucose 6-phosphate(2-) ⇌ beta-D-glucose 6-phosphate(2-) in the intracellular. alpha-D-Glucose 6-phosphate ketol-isomerase (EC 5.1.3.15, 5.3.1.9), encoded by PYRFU_RS00335 [Pyrfu_0065].
- beta-D-fructofuranose 6-phosphate(2-) ⇌ D-arabino-hex-3-ulose 6-phosphate(2-) in the intracellular. D-arabino-hex-3-ulose-6-phosphate isomerase (EC 5.3.1.27), encoded by hxlB [Pyrfu_0251] or MetaCyc_GHUY_269_MONOMER.
- D-ribulose 5-phosphate(2-) + formaldehyde ⇌ D-arabino-hex-3-ulose 6-phosphate(2-) in the intracellular. D-arabino-hex-3-ulose-6-phosphate formaldehyde-lyase (D-ribulose-5-phosphate-forming) (EC 4.1.2.-, 4.1.2.43), encoded by PYRFU_RS03170 [Pyrfu_0648].
- H(+) + D-fructofuranose 1,6-bisphosphate(4-) + ADP ⇌ ATP + beta-D-fructofuranose 6-phosphate(2-) in the intracellular. ATP:D-fructose-6-phosphate 1-phosphotransferase (EC 2.7.1.11), encoded by fbp [Pyrfu_1765].
- H(+) + AMP + D-fructofuranose 1,6-bisphosphate(4-) ⇌ ADP + beta-D-fructofuranose 6-phosphate(2-) in the intracellular. ADP:D-fructose-6-phosphate 1-phosphotransferase (EC 2.7.1.146), encoded by fbp [Pyrfu_1765].
- H2O + D-glucono-1,5-lactone ⇌ H(+) + D-gluconate in the intracellular. D-Glucono-1,5-lactone lactonohydrolase (EC 3.1.1.17), no gene assigned.
- H2O + 2-dehydro-3-deoxy-D-gluconate ⇌ D-gluconate in the intracellular. D-gluconate hydro-lyase (2-dehydro-3-deoxy-D-gluconate-forming) (EC 4.2.1.39), encoded by MetaCyc_GHUY_1898_MONOMER.
- H(+) + 2-phospho-D-glycerate + ADP ⇌ D-glycerate + ATP in the intracellular. ATP:(R)-glycerate 2-phosphotransferase (EC 2.7.1.165, 2.7.1.31), no gene assigned.
- H(+) + reduced ferredoxin + D-glycerate ⇌ oxidized ferredoxin + H2O + D-glyceraldehyde in the intracellular. glyceraldehyde ferredoxin oxidoreductase (EC 1.2.7.5), encoded by PYRFU_RS07810 [Pyrfu_1589] or PYRFU_RS08875 [Pyrfu_1808].
- pyruvate + D-glyceraldehyde ⇌ 2-dehydro-3-deoxy-D-gluconate in the intracellular. R08570 (EC 4.1.2.-, 4.1.2.14, 4.1.2.21), no gene assigned.
- H(+) + D-glucono-1,5-lactone + NADPH ⇌ beta-D-glucose + NADP(+) in the intracellular. beta-D-Glucose:NADP+ 1-oxoreductase (EC 1.1.1.119, 1.1.1.47), encoded by MetaCyc_GHUY_1160_MONOMER.

Genes: fbp, PYRFU_RS00335, PYRFU_RS04460, PYRFU_RS06320, MetaCyc_GHUY_1332_MONOMER, PYRFU_RS03475, MetaCyc_GHUY_734_MONOMER, PYRFU_RS07230, PYRFU_RS07235, rpiA, MetaCyc_GHUY_625_MONOMER, glmM, PYRFU_RS07810, PYRFU_RS08875, PYRFU_RS03170, hxlB, MetaCyc_GHUY_269_MONOMER, PYRFU_RS03245, MetaCyc_GHUY_1898_MONOMER, MetaCyc_GHUY_1160_MONOMER